Inositol phosphate metabolism in Helicobacter pylori Hp H 24c
Subsystem of AGORA2 Helicobacter pylori Hp H 24c, a genome-scale metabolic model of Helicobacter pylori Hp H 24c, version 2.01. It holds 3 reactions and 4 genes.
Reactions are grouped by the subsystem they have in other AGORA2 strains.

reaction | equation | compartment | EC | gene rule | PMID
Inositol-1, 4, 5-Trisphosphate 3-Kinase | ATP + 1D-myo-inositol 1,4,5-trisphosphate(6-) -> ADP + proton + 1D-myo-inositol 1,3,4,5-tetrakisphosphate(8-) | cytoplasm | - | WP_000833974.1 or AYS49_RS01985 | -
myo-Inositol-hexakisphosphate 6-phosphohydrolase | Water + myo-inositol hexakisphosphate(12-) <-> myo-inositol 1,3,4,5,6-pentakisphosphate(10-) + hydrogenphosphate | cytoplasm | - | AYS49_RS03490 | -
ATP:1-phosphatidyl-1D-myo-inositol-4-phosphate 5-phosphotransferase | ATP + 1-phosphatidyl-1D-myo-inositol 4-phosphate(3-) <-> ADP + proton + phosphatidylinositol 4,5-bisphosphate | cytoplasm | - | WP_001164315.1 | -

Genes: WP_000833974.1, AYS49_RS01985, AYS49_RS03490, WP_001164315.1